AGORA2 Escherichia coli O157 H7 str EC4045: Tyrosine metabolism
Organism: Escherichia coli O157 H7 str EC4045
5 reactions and 6 genes.

1. Arogenate dehydrogenase (NAD+), EC 1.3.1.43
   L-Arogenate + NAD+ <=> CO2 + NADH + L-tyrosine  (cytosol)
   Genes: 444448.5.707_10_23.peg
   MetaNetX MNXR7251

2. 2-iminoacetate synthase
   S-Adenosyl-L-methionine + NADPH + L-tyrosine <=> 5-Deoxyadenosine + H+ + Iminoglycine + L-methionine + NADP+ + p-Cresol  (cytosol)
   Genes: 444448.5.2231.peg

3. Tyrosine Transaminase, EC 2.6.1.1, 2.6.1.5, 2.6.1.57, 2.6.1.9
   2-Oxoglutarate + L-tyrosine <=> 3-(4-hydroxyphenyl)pyruvate + L-glutamate  (cytosol)
   Genes: 444448.5.2322_16.peg or 444448.5.3719_16_21.peg or 444448.5.3719_16_21.peg or 444448.5.5439_20.peg
   KEGG R00734; MetaNetX MNXR105000

4. prephenate dehydrogenase, EC 1.3.1.12
   NAD+ + Prephenate => 3-(4-hydroxyphenyl)pyruvate + CO2 + NADH  (cytosol)
   Genes: 444448.5.707_10_23.peg
   MetaNetX MNXR4402

5. PrephenateNADP+ oxidoreductase(decarboxylating), EC 1.3.1.13
   NADP+ + Prephenate => 3-(4-hydroxyphenyl)pyruvate + CO2 + NADPH  (cytosol)
   Genes: ECH7EC4045_RS21950
   MetaNetX MNXR4403

Genes: 444448.5.2231.peg, 444448.5.707_10_23.peg, ECH7EC4045_RS21950, 444448.5.2322_16.peg, 444448.5.3719_16_21.peg, 444448.5.5439_20.peg